230658.4 (emmamglass/ProbioticsAndWomensHealth): Nitrogen metabolism
Organism: Paraeggerthella hongkongensis
6 reactions and 19 genes.
The model file names no subsystems; reactions are grouped by the subsystem or pathway that their identifiers have in BiGG, VMH, KEGG or MetaCyc, so a group may be only a fragment of its pathway.
Gene identifiers with a prefix, such as ele:Elen_1947, appear to be sequence matches in KEGG and can belong to other species.

1. ATP:carbamate phosphotransferase, EC 2.7.2.2
   Carbamate + ATP <-> ADP + Carbamoylphosphate  (cytosol)
   Genes: ele:Elen_1947 or ele:Elen_0679 or ele:Elen_1671 or ele:Elen_1670 or ctc:CTC_01706 or shg:Sph21_1122 or haxi:HAALTHF_04080n

2. ammonia:ferricytochrome-c oxidoreductase, EC 1.7.2.2
   2 H2O + NH3 + 6 Cytochrome c3+ <-> Nitrite + 7 H+ + 6 Cytochrome c2+  (cytosol)
   Genes: tjr:TherJR_0233 or ele:Elen_2586 or hhz:NCTC10839_01847 or tpz:Tph_c24050 or tpz:Tph_c01180 or cgra:CGRAC_0829

3. ethylnitronate:oxygen 2-oxidoreductase (nitrite-forming), EC 1.13.12.16
   Ethylnitronate + O2 + H+ + FMNH2 <-> H2O + FMN + Acetaldehyde + Nitrite  (cytosol)
   Genes: abut:Ami103574_14870

4. Nitrite:ferredoxin oxidoreductase, EC 1.7.7.2
   H2O + Nitrite + 2 Oxidizedferredoxin <-> 3 H+ + Nitrate + 2 Reducedferredoxin  (cytosol)
   Genes: sth:STH2056

5. reduced ferredoxin:dinitrogen oxidoreductase (ATP-hydrolysing), EC 1.18.6.1
   N2 + 16 H2O + 16 ATP + 8 Reducedferredoxin <-> H2 + 16 ADP + 16 Phosphate + 2 NH3 + 6 H+ + 8 Oxidizedferredoxin  (cytosol)
   Genes: cle:Clole_0367 or mmq:MmarC5_1528 or mana:MAMMFC1_00229

6. Hydroxylamine Reductase (Nadh), EC 1.7.1.10, 1.7.99.1
   Hydroxylamine + NADH + 2 H+ -> H2O + NAD + NH3  (cytosol)
   Genes: ele:Elen_0214

Genes: ele:Elen_1947, ele:Elen_0679, ele:Elen_1671, ele:Elen_1670, ctc:CTC_01706, shg:Sph21_1122, haxi:HAALTHF_04080n, cle:Clole_0367, mmq:MmarC5_1528, mana:MAMMFC1_00229, tjr:TherJR_0233, ele:Elen_2586, hhz:NCTC10839_01847, tpz:Tph_c24050, tpz:Tph_c01180, cgra:CGRAC_0829, ele:Elen_0214, abut:Ami103574_14870, sth:STH2056